Organism: Bos taurus
Category: Metabolite Pathway / Metabolic
Propagated by homology from SMP0031922

## Description
A triglyceride (TG, triacylglycerol, TAG, or triacylglyceride) is an ester derived from glycerol and three fatty acids. Triglycerides are the main constituents of body fat in humans and other animals, as well as vegetable fat. They are also present in the blood to enable the bidirectional transference of adipose fat and blood glucose from the liver, and are a major component of human skin oils. (Wikipedia) De novo biosynthesis of triglycerides is also known as the phosphatidic acid pathway, and it is mainly associated with the liver and adipose tissue. All membrane-localized enzymes are coloured dark green in the image. First, dihydroxyacetone phosphate (or glycerone phosphate) from glycolysis is used by the cytosolic enzyme glycerol-3-phosphate dehydrogenase [NAD(+)] to synthesize sn-glycerol 3-phosphate. Second, the mitochondrial outer membrane enzyme glycerol-3-phosphate acyltransferase esterifies an acyl-group to the sn-1 position of sn-glycerol 3-phosphate to form 1-acyl-sn-glycerol 3-phosphate (lysophosphatidic acid or LPA). The next three steps are localized to the endoplasmic reticulum membrane. The enzyme 1-acyl-sn-glycerol-3-phosphate acyltransferase converts LPA into phosphatidic acid (1,2-diacyl-sn-glycerol 3-phosphate) by esterifying an acyl-group to the sn-2 position of the glycerol backbone. Next, magnesium-dependent phosphatidate phosphatase catalyzes the conversion of phosphatidic acid into diacylglycerol. Last, the enzyme diacylglycerol O-acyltransferase synthesizes triacylglycerol from diacylglycerol and a fatty acyl-CoA.

## Reactions among these elements
1. Dihydroxyacetone phosphate + NADH => Glycerol 3-phosphate + NAD; enzyme: Glycerol-3-phosphate dehydrogenase [NAD(+)], cytoplasmic (GPD1)
2. Decanoyl-CoA + Glycerol 3-phosphate => Coenzyme A + LysoPA(10:0/0:0); enzyme: Glycerol-3-phosphate acyltransferase (GNPAT), glycerol-3-phosphate acyltransferase
3. LysoPA(10:0/0:0) + Anteisotridecanoyl-CoA => Coenzyme A + PA(10:0/a-13:0); enzyme: 1-Acyl-sn-glycerol-3-phosphate acyltransferase (AGPAT1)
4. PA(10:0/a-13:0) + Water => DG(10:0/a-13:0/0:0) + Phosphate; enzyme: Phosphatidate phosphatase
5. DG(10:0/a-13:0/0:0) + Lauroyl-CoA => TG(10:0/a-13:0/12:0) + Coenzyme A; enzyme: Diacylglycerol O-acyltransferase

## Proteins
Glycerol-3-phosphate dehydrogenase [NAD(+)], cytoplasmic (GPD1, Q5EA88)

## Metabolites
Anteisotridecanoyl-CoA; Coenzyme A; Decanoyl-CoA; DG(10:0/a-13:0/0:0); Dihydroxyacetone phosphate; Glycerol 3-phosphate; Hydrogen Ion; Lauroyl-CoA; LysoPA(10:0/0:0); NAD; NADH; PA(10:0/a-13:0); Phosphate; TG(10:0/a-13:0/12:0); Water

## References
PMID 16305752, PMID 16276094, PMID 11860120, PMID 19393038, PMID 11827942, PMID 12077321

Pathway: De Novo Triacylglycerol Biosynthesis TG(10:0/a-13:0/12:0) (SMP0158753, PW160422)